A KEGG organism pathway
Organism: Alteromonas sp. 76-1 (Prokaryotes > Bacteria > other Gammaproteobacteria > Alteromonas)
Projected from a reference pathway through KEGG orthologs, so not all of it need apply to this organism.
Only part of this genome's gene assignments is listed here.

## Reaction sequence 1 (genes listed for only part of it)
1. beta-D-Glucose 6-phosphate <=> D-Glucono-1,5-lactone 6-phosphate. Reaction R02736.
2. D-Glucono-1,5-lactone 6-phosphate <=> 6-Phospho-D-gluconate. Reaction R02035.
3. 6-Phospho-D-gluconate <=> 2-Dehydro-3-deoxy-6-phospho-D-gluconate. 6-Phospho-D-gluconate <=> 2-Dehydro-3-deoxy-6-phospho-D-gluconate + H2O (R02036, EC 4.2.1.12). Catalysed by phosphogluconate dehydratase: ALT761_02494.
4. 2-Dehydro-3-deoxy-6-phospho-D-gluconate <=> D-Glyceraldehyde 3-phosphate + Pyruvate (R05605, EC 4.1.2.14). Catalysed by 2-dehydro-3-deoxyphosphogluconate aldolase / (4S)-4-hydroxy-2-oxoglutarate aldolase: ALT761_03433.

## Reaction sequence 2
1. Acetyl-CoA <=> Acetyl phosphate. Acetyl-CoA + Orthophosphate <=> CoA + Acetyl phosphate (R00230, EC 2.3.1.8). Catalysed by phosphate acetyltransferase: ALT761_01429.
2. Acetyl phosphate <=> Acetate. ATP + Acetate <=> ADP + Acetyl phosphate (R00315, EC 2.7.2.1). Catalysed by acetate kinase: ALT761_01428.

## Reaction sequence 3 (genes listed for only part of it)
1. D-Gluconic acid <=> 2-Dehydro-3-deoxy-D-gluconate. Reaction R01538.
2. 2-Dehydro-3-deoxy-D-gluconate <=> 2-Dehydro-3-deoxy-6-phospho-D-gluconate. ATP + 2-Dehydro-3-deoxy-D-gluconate <=> ADP + 2-Dehydro-3-deoxy-6-phospho-D-gluconate (R01541, EC 2.7.1.45). Catalysed by 2-dehydro-3-deoxygluconokinase: ALT761_03434.
3. 2-Dehydro-3-deoxy-6-phospho-D-gluconate <=> D-Glyceraldehyde 3-phosphate + Pyruvate. Reaction R05605 (ALT761_03433), as in step 4 of reaction sequence 1.
4. D-Glyceraldehyde 3-phosphate <=> 3-Phospho-D-glyceroyl phosphate. D-Glyceraldehyde 3-phosphate + Orthophosphate + NAD+ <=> 3-Phospho-D-glyceroyl phosphate + NADH + H+ (R01061, EC 1.2.1.12). Catalysed by glyceraldehyde 3-phosphate dehydrogenase (phosphorylating): ALT761_02483, ALT761_02490.
5. 3-Phospho-D-glyceroyl phosphate <=> 3-Phospho-D-glycerate. Reaction R01512.

## Reaction sequence 4 (genes listed for only part of it)
1. beta-D-Glucose 6-phosphate <=> D-Glucono-1,5-lactone 6-phosphate. Reaction R02736 or R10907.
2. D-Glucono-1,5-lactone 6-phosphate <=> 6-Phospho-D-gluconate. Reaction R02035.
3. 6-Phospho-D-gluconate <=> D-Ribulose 5-phosphate. 6-Phospho-D-gluconate + NADP+ <=> D-Ribulose 5-phosphate + CO2 + NADPH + H+ (R01528, EC 1.1.1.44). Catalysed by 6-phosphogluconate dehydrogenase: ALT761_02486. Alternatively: 6-Phospho-D-gluconate + NAD+ <=> D-Ribulose 5-phosphate + CO2 + NADH + H+ (R10221, EC 1.1.1.343). Catalysed by 6-phosphogluconate dehydrogenase: ALT761_02486.

## Further reactions
- Succinate <=> Fumarate. Quinone + Succinate <=> Hydroquinone + Fumarate (R02164, EC 1.3.5.1). Catalysed by succinate dehydrogenase flavoprotein subunit: ALT761_02152; succinate dehydrogenase iron-sulfur subunit: ALT761_02151.
- Fumarate <=> (S)-Malate. (S)-Malate <=> Fumarate + H2O (R01082, EC 4.2.1.2). Catalysed by fumarate hydratase, class II: ALT761_03292.
- 2-Oxoglutarate <=> Isocitrate. Isocitrate + NADP+ <=> 2-Oxoglutarate + CO2 + NADPH + H+ (R00267, EC 1.1.1.42). Catalysed by isocitrate dehydrogenase: ALT761_01711.
- Isocitrate <=> cis-Aconitate. Isocitrate <=> cis-Aconitate + H2O (R01900, EC 4.2.1.3). Catalysed by aconitate hydratase 2 / 2-methylisocitrate dehydratase: ALT761_00705.
- cis-Aconitate <=> Citrate. Citrate <=> cis-Aconitate + H2O (R01325, EC 4.2.1.3). Catalysed by aconitate hydratase 2 / 2-methylisocitrate dehydratase: ALT761_00705.
- Oxaloacetate + Acetyl-CoA <=> Citrate. Citrate + CoA <=> Acetyl-CoA + H2O + Oxaloacetate (R00351, EC 2.3.3.1). Catalysed by citrate synthase: ALT761_02155.
- Isocitrate <=> Oxalosuccinate. Isocitrate + NADP+ <=> Oxalosuccinate + NADPH + H+ (R01899, EC 1.1.1.42). Catalysed by isocitrate dehydrogenase: ALT761_01711.
- Oxalosuccinate <=> 2-Oxoglutarate. Oxalosuccinate <=> 2-Oxoglutarate + CO2 (R00268, EC 1.1.1.42). Catalysed by isocitrate dehydrogenase: ALT761_01711.
- D-Ribose 5-phosphate <=> D-Ribulose 5-phosphate (R01056, EC 5.3.1.6). Catalysed by ribose 5-phosphate isomerase A: ALT761_03134.
- L-Lysine <=> D-Lysine (R00460, EC 5.1.1.10). Catalysed by amino-acid racemase: ALT761_04016.
- (2S)-2-Phospholactate <=> (2S)-Lactyl-2-diphospho-5'-guanosine. (2S)-2-Phospholactate + GTP <=> (2S)-Lactyl-2-diphospho-5'-guanosine + Diphosphate (R09397, EC 2.7.7.68). Catalysed by 2-phospho-L-lactate/phosphoenolpyruvate guanylyltransferase: ALT761_00152.
- 3-Oxopropanoate <=> Acetyl-CoA. 3-Oxopropanoate + CoA + NAD+ <=> Acetyl-CoA + CO2 + NADH + H+ (R00705, EC 1.2.1.18, 1.2.1.27). Catalysed by malonate-semialdehyde dehydrogenase (acetylating) / methylmalonate-semialdehyde dehydrogenase: ALT761_00128.
- 3-Oxopropanoate <=> Acetyl-CoA. 3-Oxopropanoate + CoA + NADP+ <=> Acetyl-CoA + CO2 + NADPH + H+ (R00706, EC 1.2.1.18). Catalysed by malonate-semialdehyde dehydrogenase (acetylating) / methylmalonate-semialdehyde dehydrogenase: ALT761_00128.
- Sulfate <=> Adenylyl sulfate. ATP + Sulfate <=> Diphosphate + Adenylyl sulfate (R00529, EC 2.7.7.4). Catalysed by sulfate adenylyltransferase subunit 1: ALT761_01216.
- 3-(Methylthio)propanoyl-CoA <=> 3-(Methylthio)acryloyl-CoA. 3-(Methylthio)propanoyl-CoA + Acceptor <=> 3-(Methylthio)acryloyl-CoA + Reduced acceptor (R11130, EC 1.3.99.41). Catalysed by 3-(methylsulfanyl)propanoyl-CoA dehydrogenase: ALT761_00656, ALT761_02343.
- 2-Methylcitrate <=> 2-Methyl-trans-aconitate. 2-Methylcitrate <=> 2-Methyl-trans-aconitate + H2O (R11263, EC 4.2.1.117). Catalysed by 2-methylcitrate dehydratase (2-methyl-trans-aconitate forming): ALT761_03261.
- (Z)-But-2-ene-1,2,3-tricarboxylate <=> (2S,3R)-3-Hydroxybutane-1,2,3-tricarboxylate. (2S,3R)-3-Hydroxybutane-1,2,3-tricarboxylate <=> (Z)-But-2-ene-1,2,3-tricarboxylate + H2O (R04425, EC 4.2.1.99). Catalysed by aconitate hydratase 2 / 2-methylisocitrate dehydratase: ALT761_00705.
- Phosphoenolpyruvate <=> Enolpyruvoyl-2-diphospho-5'-guanosine. Phosphoenolpyruvate + GTP <=> Enolpyruvoyl-2-diphospho-5'-guanosine + Diphosphate (R12646, EC 2.7.7.105). Catalysed by 2-phospho-L-lactate/phosphoenolpyruvate guanylyltransferase: ALT761_00152.
- Pyruvate <=> Acetyl-CoA. Pyruvate + CoA + NAD+ <=> Acetyl-CoA + CO2 + NADH + H+ (R00209, EC 1.2.1.104). Catalysed by dihydrolipoyl dehydrogenase: ALT761_03147; pyruvate dehydrogenase E2 component (dihydrolipoyllysine-residue acetyltransferase): ALT761_03148.
- L-Glutamate <=> 2-Oxoglutarate. L-Glutamate + NAD+ + H2O <=> 2-Oxoglutarate + Ammonia + NADH + H+ (R00243, EC 1.4.1.2). Catalysed by glutamate dehydrogenase: ALT761_02049.
- 2-Oxoglutarate <=> Succinyl-CoA. 2-Oxoglutarate + CoA + NAD+ <=> Succinyl-CoA + CO2 + NADH + H+ (R08549, EC 1.2.1.105). Catalysed by dihydrolipoyl dehydrogenase: ALT761_03147.
- Uroporphyrinogen III <=> Precorrin 2. 2 S-Adenosyl-L-methionine + Uroporphyrinogen III <=> 2 S-Adenosyl-L-homocysteine + Precorrin 2 (R03194, EC 2.1.1.107). Catalysed by uroporphyrin-III C-methyltransferase: ALT761_00641.
- D-Ribose 5-phosphate <=> 5-Phospho-alpha-D-ribose 1-diphosphate. ATP + D-Ribose 5-phosphate <=> AMP + 5-Phospho-alpha-D-ribose 1-diphosphate (R01049, EC 2.7.6.1). Catalysed by ribose-phosphate pyrophosphokinase: ALT761_01453.
- 2-Phospho-D-glycerate <=> 3-Phospho-D-glycerate (R01518, EC 5.4.2.11). Catalysed by 2,3-bisphosphoglycerate-dependent phosphoglycerate mutase: ALT761_00361.
- Homogentisate <=> 4-Maleylacetoacetate. Homogentisate + Oxygen <=> 4-Maleylacetoacetate (R02519, EC 1.13.11.5). Catalysed by homogentisate 1,2-dioxygenase: ALT761_01490.
- S-Formylglutathione <=> Formate. S-Formylglutathione + H2O <=> Formate + Glutathione (R00527, EC 3.1.2.12). Catalysed by S-formylglutathione hydrolase: ALT761_03486.
- D-Gluconic acid <=> 6-Phospho-D-gluconate. ATP + D-Gluconic acid <=> ADP + 6-Phospho-D-gluconate (R01737, EC 2.7.1.12). Catalysed by gluconokinase: ALT761_01802.
- Acrylic acid <=> Acrylamide. Acrylic acid + Ammonia <=> Acrylamide + H2O (R05551, EC 3.5.1.4). Catalysed by amidase: ALT761_01521.
- 3'-Phosphoadenylyl sulfate <=> Adenylyl sulfate. 3'-Phosphoadenylyl sulfate + H2O <=> Adenylyl sulfate + Orthophosphate (R00508, EC 3.1.3.7). Catalysed by 3'(2'), 5'-bisphosphate nucleotidase: ALT761_01217.
- Thiosulfate <=> Sulfite. Thiosulfate + Cyanide ion <=> Sulfite + Thiocyanate (R01931, EC 2.8.1.1). Catalysed by thiosulfate/3-mercaptopyruvate sulfurtransferase: ALT761_02009.
- O-Phospho-L-homoserine <=> L-Threonine. O-Phospho-L-homoserine + H2O <=> L-Threonine + Orthophosphate (R01466, EC 4.2.3.1). Catalysed by threonine synthase: ALT761_03221.
- L-Homoserine <=> O-Succinyl-L-homoserine. Succinyl-CoA + L-Homoserine <=> CoA + O-Succinyl-L-homoserine (R01777, EC 2.3.1.46). Catalysed by homoserine O-acetyltransferase/O-succinyltransferase: ALT761_01405.
- L-Rhamnose <=> L-Rhamnulose (R02437, EC 5.3.1.14). Catalysed by L-rhamnose isomerase / sugar isomerase: ALT761_04124.
- 3-Hydroxy-3-(4-methylpent-3-en-1-yl)glutaryl-CoA <=> 7-Methyl-3-oxo-6-octenoyl-CoA. 3-Hydroxy-3-(4-methylpent-3-en-1-yl)glutaryl-CoA <=> 7-Methyl-3-oxo-6-octenoyl-CoA + Acetate (R08090, EC 4.1.3.4). Catalysed by hydroxymethylglutaryl-CoA lyase: ALT761_01592.
- 2-Phenylacetamide <=> Phenylacetic acid. 2-Phenylacetamide + H2O <=> Phenylacetic acid + Ammonia (R02540, EC 3.5.1.4). Catalysed by amidase: ALT761_01521.
- Benzamide <=> Benzoate. Benzamide + H2O <=> Benzoate + Ammonia (R05590, EC 3.5.1.4). Catalysed by amidase: ALT761_01521.

The pathway described above: Microbial metabolism in diverse environments - Alteromonas sp. 76-1
KEGG pathway alte01120
Class: Pathway map

## Modules complete in this genome
- Pentose phosphate pathway, non-oxidative phase, fructose-6P => ribose-5P (M00007)
- Entner-Doudoroff pathway, glucose-6P => glyceraldehyde-3P + pyruvate (M00008)
- Assimilatory sulfate reduction, sulfate => H2S (M00176)
- Phosphate acetyltransferase-acetate kinase pathway, acetyl-CoA => acetate (M00579)
- Methylcitrate cycle (M00982)
